One subsystem of BiGGr 562_58144, a genome-scale metabolic model of Escherichia coli (genome 562.58144): 8 reactions and 11 genes.
The model file names no subsystems; reactions are grouped by the subsystem or pathway that their identifiers have in BiGG, VMH, KEGG or MetaCyc, so a group may be only a fragment of its pathway.

- isocitrate(3-) -> glyoxylate + succinate(2-) in the cytosol. Isocitrate lyase (EC 4.1.3.1), encoded by MBHGLPMA_04229.
- acetyl-CoA(4-) + glyoxylate + H2O -> coenzyme A(4-) + hydron + (S)-malate(2-) in the cytosol. malate synthase (EC 2.3.3.9), encoded by MBHGLPMA_04230 or MBHGLPMA_00757.
- (S)-malate(2-) + NAD(1-) -> CO2 + NADH(2-) + pyruvate in the cytosol. malic enzyme (NAD) (EC 1.1.1.38, 1.1.1.39), encoded by MBHGLPMA_02164.
- (S)-malate(2-) + NADP(3-) -> CO2 + NADPH(4-) + pyruvate in the cytosol. malic enzyme (NADP) (EC 1.1.1.40), encoded by MBHGLPMA_03213.
- H2O + triphosphate(4-) -> hydron + phosphate + diphosphate(3-) in the cytosol. inorganic triphosphatase (EC 3.6.1.25), encoded by MBHGLPMA_03259 or MBHGLPMA_03478 or MBHGLPMA_00679.
- H2O + diphosphate(3-) -> hydron + 2 phosphate in the cytosol. inorganic diphosphatase, encoded by MBHGLPMA_03478 or MBHGLPMA_03259 or MBHGLPMA_04009.
- ATP(4-) + oxaloacetate(2-) -> ADP(3-) + CO2 + phosphonatoenolpyruvate in the cytosol. phosphoenolpyruvate carboxykinase (EC 4.1.1.49), encoded by MBHGLPMA_00348.
- CO2 + H2O + phosphonatoenolpyruvate -> hydron + oxaloacetate(2-) + phosphate in the cytosol. phosphoenolpyruvate carboxylase (EC 4.1.1.31), encoded by MBHGLPMA_04287.

Genes: MBHGLPMA_03478, MBHGLPMA_03259, MBHGLPMA_04009, MBHGLPMA_00348, MBHGLPMA_02164, MBHGLPMA_04229, MBHGLPMA_04287, MBHGLPMA_04230, MBHGLPMA_00757, MBHGLPMA_03213, MBHGLPMA_00679

Subsystem: Anaplerotic Reactions